Metabolic pathways - Colwellia sp. PAMC 21821 (part 7 of 8)
KEGG pathway colw01100
Organism: Colwellia sp. PAMC 21821 (Prokaryotes > Bacteria > other Gammaproteobacteria > Colwellia)
The steps and any description are KEGG's general ones. This genome's genes are matched to them by orthology.

## Further reactions
(S)-3-Methyl-2-oxopentanoic acid <=> L-Isoleucine. L-Isoleucine + NAD+ + H2O <=> (S)-3-Methyl-2-oxopentanoic acid + Ammonia + NADH + H+ (R02196, EC 1.4.1.9). Catalysed by leucine dehydrogenase: A3Q33_16975.
(S)-3-Methyl-2-oxopentanoic acid <=> [Dihydrolipoyllysine-residue (2-methylpropanoyl)transferase] S-(2-methylbutanoyl)dihydrolipoyllysine. (S)-3-Methyl-2-oxopentanoic acid + Enzyme N6-(lipoyl)lysine <=> [Dihydrolipoyllysine-residue (2-methylpropanoyl)transferase] S-(2-methylbutanoyl)dihydrolipoyllysine + CO2 (R04225, EC 1.2.4.4). Catalysed by 2-oxoisovalerate dehydrogenase E1 component subunit alpha: A3Q33_13550; 2-oxoisovalerate dehydrogenase E1 component subunit beta: A3Q33_13555; 2-oxoisovalerate dehydrogenase E1 component: A3Q33_11695.
(S)-2-Methylbutanoyl-CoA <=> [Dihydrolipoyllysine-residue (2-methylpropanoyl)transferase] S-(2-methylbutanoyl)dihydrolipoyllysine. (S)-2-Methylbutanoyl-CoA + Enzyme N6-(dihydrolipoyl)lysine <=> CoA + [Dihydrolipoyllysine-residue (2-methylpropanoyl)transferase] S-(2-methylbutanoyl)dihydrolipoyllysine (R03174, EC 2.3.1.168). Catalysed by 2-oxoisovalerate dehydrogenase E2 component (dihydrolipoyl transacylase): A3Q33_13560.
alpha-D-Glucose <=> D-Fructose (R00878, EC 5.3.1.5). Catalysed by xylose isomerase: A3Q33_17460.
D-Fructose <=> D-Fructose 6-phosphate. ATP + D-Fructose <=> ADP + D-Fructose 6-phosphate (R00760, EC 2.7.1.4). Catalysed by fructokinase: A3Q33_00710.
D-Fructose 1-phosphate <=> Glycerone phosphate. D-Fructose 1-phosphate <=> Glycerone phosphate + D-Glyceraldehyde (R02568, EC 4.1.2.13). Catalysed by fructose-bisphosphate aldolase, class II: A3Q33_04685, A3Q33_15025, A3Q33_18130.
alpha-D-Glucose <=> beta-D-Glucose (R01602, EC 5.1.3.3). Catalysed by aldose 1-epimerase: A3Q33_00805, A3Q33_11710, A3Q33_17440, A3Q33_17895, A3Q33_17920, A3Q33_18115.
beta-D-Glucose <=> beta-D-Glucose 6-phosphate. ATP + beta-D-Glucose <=> ADP + beta-D-Glucose 6-phosphate (R01600, EC 2.7.1.2). Catalysed by glucokinase: A3Q33_16770.
CTP <=> CMP. CTP + H2O <=> CMP + Diphosphate (R00515, EC 3.6.1.9, 3.6.1.-). Catalysed by nucleoside triphosphate diphosphatase: mazG; nucleoside triphosphate pyrophosphatase: A3Q33_06160.
CMP <=> Cytosine. CMP + H2O <=> Cytosine + D-Ribose 5-phosphate (R00510, EC 3.2.2.10). Catalysed by pyrimidine/purine-5'-nucleotide nucleosidase: A3Q33_15960.
CMP <=> Cytidine. CMP + H2O <=> Cytidine + Orthophosphate (R00511, EC 3.1.3.5). Catalysed by 5'/3'-nucleotidase: A3Q33_03005.
Cytidine <=> Uridine. Cytidine + H2O <=> Uridine + Ammonia (R01878, EC 3.5.4.5). Catalysed by cytidine deaminase: A3Q33_18855.
Cytidine <=> Cytosine. Cytidine + Orthophosphate <=> Cytosine + alpha-D-Ribose 1-phosphate (R02296, EC 2.4.2.2). Catalysed by purine/pyrimidine-nucleoside phosphorylase: A3Q33_07715.
CMP <=> Cytidine. ATP + Cytidine <=> ADP + CMP (R00513, EC 2.7.1.48). Catalysed by uridine kinase: A3Q33_16940.
CMP <=> Cytidine. UTP + Cytidine <=> UDP + CMP (R00516). Catalysed by uridine kinase: A3Q33_16940.
CMP <=> Cytidine. GTP + Cytidine <=> GDP + CMP (R00517, EC 2.7.1.48). Catalysed by uridine kinase: A3Q33_16940.
CMP <=> Cytidine. dATP + Cytidine <=> dADP + CMP (R01548). Catalysed by uridine kinase: A3Q33_16940.
CMP <=> Cytidine. dGTP + Cytidine <=> dGDP + CMP (R02091). Catalysed by uridine kinase: A3Q33_16940.
CMP <=> Cytidine. dCTP + Cytidine <=> dCDP + CMP (R02371). Catalysed by uridine kinase: A3Q33_16940.
CMP <=> Cytidine. dUTP + Cytidine <=> dUDP + CMP (R02372). Catalysed by uridine kinase: A3Q33_16940.
CDP <=> CMP. ATP + CMP <=> ADP + CDP (R00512, EC 2.7.4.25). Catalysed by CMP/dCMP kinase: A3Q33_16610.
dCTP <=> dUTP. dCTP + H2O <=> dUTP + Ammonia (R02325, EC 3.5.4.13). Catalysed by dCTP deaminase: A3Q33_01525.
dUDP <=> dUMP. ATP + dUMP <=> ADP + dUDP (R02098, EC 2.7.4.9). Catalysed by dTMP kinase: A3Q33_19095.
Glutaconyl-1-CoA <=> Crotonoyl-CoA. Glutaconyl-1-CoA <=> Crotonoyl-CoA + CO2 (R03028, EC 1.3.8.6, 7.2.4.5). Catalysed by carboxybiotin decarboxylase: A3Q33_03130.
L-Serine <=> Dehydroalanine. L-Serine <=> Dehydroalanine + H2O (R00590, EC 4.3.1.17). Catalysed by L-serine dehydratase: A3Q33_13765.
L-Serine <=> 5,10-Methylenetetrahydromethanopterin. L-Serine + 5,6,7,8-Tetrahydromethanopterin <=> 5,10-Methylenetetrahydromethanopterin + Glycine + H2O (R09099, EC 2.1.2.1). Catalysed by glycine hydroxymethyltransferase: glyA.
N-Acetyl-D-glucosamine <=> N-Acetyl-alpha-D-glucosamine 1-phosphate. N-Acetyl-D-glucosamine + ATP <=> N-Acetyl-alpha-D-glucosamine 1-phosphate + ADP (R08968, EC 2.7.1.162, 2.7.1.-). Catalysed by N-acetylmuramate 1-kinase: A3Q33_04730.
Chitobiose <=> N-Acetyl-D-glucosamine. Chitobiose + H2O <=> 2 N-Acetyl-D-glucosamine (R00022, EC 3.2.1.52). Catalysed by beta-N-acetylhexosaminidase: A3Q33_14865.
Uroporphyrinogen I <=> Coproporphyrinogen I. Uroporphyrinogen I <=> Coproporphyrinogen I + 4 CO2 (R04972, EC 4.1.1.37). Catalysed by uroporphyrinogen decarboxylase: hemE.
Heme <=> Heme O. Heme + H2O + trans,trans-Farnesyl diphosphate <=> Heme O + Diphosphate (R07411, EC 2.5.1.141). Catalysed by heme o synthase: A3Q33_08935.
Heme O <=> Heme A. Heme O + H2O + 2 Acceptor <=> Heme A + 2 Reduced acceptor (R07412, EC 1.17.99.9). Catalysed by heme a synthase: A3Q33_08930.
L-Proline <=> Hydroxyproline. L-Proline + 2-Oxoglutarate + Oxygen <=> Hydroxyproline + Succinate + CO2 (R01252, EC 1.14.11.2). Catalysed by prolyl 4-hydroxylase: A3Q33_09015.
Hydroxyproline <=> L-1-Pyrroline-3-hydroxy-5-carboxylate. Hydroxyproline + NAD+ <=> L-1-Pyrroline-3-hydroxy-5-carboxylate + NADH + H+ (R03291, EC 1.5.1.2). Catalysed by pyrroline-5-carboxylate reductase: A3Q33_02260, A3Q33_13805.
Hydroxyproline <=> L-1-Pyrroline-3-hydroxy-5-carboxylate. Hydroxyproline + NADP+ <=> L-1-Pyrroline-3-hydroxy-5-carboxylate + NADPH + H+ (R03293, EC 1.5.1.2). Catalysed by pyrroline-5-carboxylate reductase: A3Q33_02260, A3Q33_13805.
alpha-D-Ribose 1-phosphate <=> D-Ribose 5-phosphate (R01057, EC 5.4.2.2, 5.4.2.7). Catalysed by phosphoglucomutase: A3Q33_00745, A3Q33_13525; phosphopentomutase: A3Q33_16945.
UMP <=> UTP. UTP + H2O <=> UMP + Diphosphate (R00662, EC 3.6.1.9, 3.6.1.-). Catalysed by nucleoside triphosphate diphosphatase: mazG; nucleoside triphosphate pyrophosphatase: A3Q33_06160; UTP pyrophosphatase: A3Q33_14745.
UMP <=> Uridine. UMP + H2O <=> Uridine + Orthophosphate (R00963, EC 3.1.3.5). Catalysed by 5'/3'-nucleotidase: A3Q33_03005.
UMP <=> Uracil. UMP + Diphosphate <=> Uracil + 5-Phospho-alpha-D-ribose 1-diphosphate (R00966, EC 2.4.2.9). Catalysed by uracil phosphoribosyltransferase: upp (A3Q33_03030).
UMP <=> Uridine. UTP + Uridine <=> UDP + UMP (R00967). Catalysed by uridine kinase: A3Q33_16940.
UMP <=> Uridine. GTP + Uridine <=> GDP + UMP (R00968, EC 2.7.1.48). Catalysed by uridine kinase: A3Q33_16940.
UMP <=> Uridine. ITP + Uridine <=> IDP + UMP (R00970). Catalysed by uridine kinase: A3Q33_16940.
UMP <=> Uridine. dGTP + Uridine <=> dGDP + UMP (R01880). Catalysed by uridine kinase: A3Q33_16940.
UMP <=> Uridine. dTTP + Uridine <=> dTDP + UMP (R02097). Catalysed by uridine kinase: A3Q33_16940.
UMP <=> Uridine. dCTP + Uridine <=> dCDP + UMP (R02327). Catalysed by uridine kinase: A3Q33_16940.
UMP <=> Uridine. dUTP + Uridine <=> dUDP + UMP (R02332). Catalysed by uridine kinase: A3Q33_16940.
UMP <=> Uracil. UMP + H2O <=> Uracil + D-Ribose 5-phosphate (R12955, EC 3.2.2.10). Catalysed by pyrimidine/purine-5'-nucleotide nucleosidase: A3Q33_15960.
Riboflavin <=> FMN. FMN + H2O <=> Riboflavin + Orthophosphate (R00548, EC 3.1.3.102). Catalysed by FMN hydrolase / 5-amino-6-(5-phospho-D-ribitylamino)uracil phosphatase: A3Q33_07830.
Thiamin diphosphate <=> Thiamin monophosphate. Thiamin diphosphate + H2O <=> Thiamin monophosphate + Orthophosphate (R00615, EC 3.6.1.-). Catalysed by ribosome biogenesis GTPase / thiamine phosphate phosphatase: A3Q33_09890.
Thiamin diphosphate <=> Thiamin triphosphate. Thiamin diphosphate + ADP <=> Thiamin triphosphate + AMP (R11319, EC 2.7.4.3). Catalysed by adenylate kinase: A3Q33_15775.
Inositol 1-phosphate <=> myo-Inositol. Inositol 1-phosphate + H2O <=> myo-Inositol + Orthophosphate (R01185, EC 3.1.3.25). Catalysed by myo-inositol-1(or 4)-monophosphatase: A3Q33_03600.
2-Polyprenyl-6-methoxyphenol <=> 2-Polyprenyl-6-methoxy-1,4-benzoquinone. 2-Polyprenyl-6-methoxyphenol + Oxygen <=> 2-Polyprenyl-6-methoxy-1,4-benzoquinone + H2O (R08773, EC 1.14.13.-). Catalysed by 2-octaprenyl-6-methoxyphenol hydroxylase: A3Q33_02180.
2-Polyprenyl-6-methoxy-1,4-benzoquinone <=> 2-Polyprenyl-3-methyl-6-methoxy-1,4-benzoquinone. 2-Polyprenyl-6-methoxy-1,4-benzoquinone + S-Adenosyl-L-methionine <=> 2-Polyprenyl-3-methyl-6-methoxy-1,4-benzoquinone + S-Adenosyl-L-homocysteine (R08774). Catalysed by demethylmenaquinone methyltransferase / 2-methoxy-6-polyprenyl-1,4-benzoquinol methylase: ubiE.
2-Polyprenyl-3-methyl-6-methoxy-1,4-benzoquinone <=> 2-Polyprenyl-3-methyl-5-hydroxy-6-methoxy-1,4-benzoquinone. 2-Polyprenyl-3-methyl-6-methoxy-1,4-benzoquinone + Reduced acceptor + Oxygen <=> 2-Polyprenyl-3-methyl-5-hydroxy-6-methoxy-1,4-benzoquinone + Acceptor + H2O (R08775, EC 1.14.13.-). Catalysed by 3-demethoxyubiquinol 3-hydroxylase: ubiF.
Links Ubiquinol and Ubiquinone. 2 Ubiquinol + Oxygen + 4 H+ <=> 2 Ubiquinone + 2 H2O + 4 H+ (R11325, EC 7.1.1.7). Catalysed by cytochrome bd ubiquinol oxidase subunit I: A3Q33_11045; cytochrome bd ubiquinol oxidase subunit II: A3Q33_11040.
meso-2,6-Diaminoheptanedioate <=> UDP-N-acetylmuramoyl-L-alanyl-gamma-D-glutamyl-meso-2,6-diaminopimelate. ATP + UDP-N-acetylmuramoyl-L-alanyl-D-glutamate + meso-2,6-Diaminoheptanedioate <=> ADP + Orthophosphate + UDP-N-acetylmuramoyl-L-alanyl-gamma-D-glutamyl-meso-2,6-diaminopimelate (R02788, EC 6.3.2.13). Catalysed by UDP-N-acetylmuramoyl-L-alanyl-D-glutamate--2,6-diaminopimelate ligase: A3Q33_05965.
UDP-N-acetylmuramoyl-L-alanyl-gamma-D-glutamyl-meso-2,6-diaminopimelate <=> UDP-N-acetylmuramoyl-L-alanyl-D-glutamyl-6-carboxy-L-lysyl-D-alanyl-D-alanine. ATP + UDP-N-acetylmuramoyl-L-alanyl-gamma-D-glutamyl-meso-2,6-diaminopimelate + D-Alanyl-D-alanine <=> ADP + Orthophosphate + UDP-N-acetylmuramoyl-L-alanyl-D-glutamyl-6-carboxy-L-lysyl-D-alanyl-D-alanine (R04617, EC 6.3.2.10). Catalysed by UDP-N-acetylmuramoyl-tripeptide--D-alanyl-D-alanine ligase: murF (A3Q33_05955).
UDP-N-acetylmuramoyl-L-alanyl-D-glutamyl-6-carboxy-L-lysyl-D-alanyl-D-alanine <=> Undecaprenyl-diphospho-N-acetylmuramoyl-L-alanyl-D-glutamyl-meso-2,6-diaminopimeloyl-D-alanyl-D-alanine. UDP-N-acetylmuramoyl-L-alanyl-D-glutamyl-6-carboxy-L-lysyl-D-alanyl-D-alanine + di-trans,poly-cis-Undecaprenyl phosphate <=> UMP + Undecaprenyl-diphospho-N-acetylmuramoyl-L-alanyl-D-glutamyl-meso-2,6-diaminopimeloyl-D-alanyl-D-alanine (R05630, EC 2.7.8.13). Catalysed by phospho-N-acetylmuramoyl-pentapeptide-transferase: A3Q33_05950.
Undecaprenyl-diphospho-N-acetylmuramoyl-L-alanyl-D-glutamyl-meso-2,6-diaminopimeloyl-D-alanyl-D-alanine <=> Undecaprenyl-diphospho-N-acetylmuramoyl-(N-acetylglucosamine)-L-alanyl-D-glutamyl-meso-2,6-diaminopimeloyl-D-alanyl-D-alanine. Undecaprenyl-diphospho-N-acetylmuramoyl-L-alanyl-D-glutamyl-meso-2,6-diaminopimeloyl-D-alanyl-D-alanine + UDP-N-acetyl-alpha-D-glucosamine <=> Undecaprenyl-diphospho-N-acetylmuramoyl-(N-acetylglucosamine)-L-alanyl-D-glutamyl-meso-2,6-diaminopimeloyl-D-alanyl-D-alanine + UDP (R05032, EC 2.4.1.227). Catalysed by UDP-N-acetylglucosamine--N-acetylmuramyl-(pentapeptide) pyrophosphoryl-undecaprenol N-acetylglucosamine transferase: murG (A3Q33_05935).
UDP-glucose <=> D-Glucose 1-phosphate. UDP-glucose + H2O <=> UMP + D-Glucose 1-phosphate (R00287, EC 3.6.1.9). Catalysed by nucleoside triphosphate diphosphatase: mazG.
Sucrose <=> D-Glucose 1-phosphate. Sucrose + Orthophosphate <=> D-Fructose + D-Glucose 1-phosphate (R00803, EC 2.4.1.7). Catalysed by sucrose phosphorylase: A3Q33_10090.
Cellobiose <=> D-Glucose. Cellobiose + H2O <=> 2 D-Glucose (R00306, EC 3.2.1.21). Catalysed by beta-glucosidase: A3Q33_01805, A3Q33_17500, A3Q33_17675.
Cellodextrin <=> Cellobiose. Cellodextrin + (n-2) H2O <=> (n-2) D-Glucose + Cellobiose (R02887, EC 3.2.1.21). Catalysed by beta-glucosidase: A3Q33_01805, A3Q33_17500, A3Q33_17675.
beta-D-Glucoside <=> D-Glucose. beta-D-Glucoside + H2O <=> D-Glucose + ROH (R03527, EC 3.2.1.21). Catalysed by beta-glucosidase: A3Q33_01805, A3Q33_17500, A3Q33_17675.
D-Glucuronolactone <=> D-Glucarate. D-Glucuronolactone + NAD+ + 2 H2O <=> D-Glucarate + NADH + H+ (R02957, EC 1.2.1.3). Catalysed by aldehyde dehydrogenase (NAD+): A3Q33_05695, A3Q33_19475.
2,5-Dioxopentanoate <=> 2-Oxoglutarate. 2,5-Dioxopentanoate + NAD+ + H2O <=> 2-Oxoglutarate + NADH + H+ (R11768, EC 1.2.1.-). Catalysed by alpha-ketoglutaric semialdehyde dehydrogenase: A3Q33_01670.
O-Succinyl-L-homoserine <=> 2-Oxobutanoate. O-Succinyl-L-homoserine + H2O <=> 2-Oxobutanoate + Succinate + Ammonia (R00999, EC 2.5.1.48). Catalysed by cystathionine gamma-synthase: A3Q33_10010.
O-Succinyl-L-homoserine <=> L-Homocysteine. O-Succinyl-L-homoserine + Hydrogen sulfide <=> L-Homocysteine + Succinate (R01288, EC 2.5.1.48). Catalysed by cystathionine gamma-synthase: A3Q33_10010.
Indole-3-acetaldehyde <=> Indole-3-acetate. Indole-3-acetaldehyde + NAD+ + H2O <=> Indole-3-acetate + NADH + H+ (R02678, EC 1.2.1.3). Catalysed by aldehyde dehydrogenase (NAD+): A3Q33_05695, A3Q33_19475.
(Indol-3-yl)acetamide <=> Indole-3-acetate. (Indol-3-yl)acetamide + H2O <=> Indole-3-acetate + Ammonia (R03096, EC 3.5.1.4). Catalysed by amidase: A3Q33_05160, A3Q33_18635.
L-Formylkynurenine <=> Formylanthranilate. L-Formylkynurenine + H2O <=> Formylanthranilate + L-Alanine (R03936, EC 3.7.1.3). Catalysed by kynureninase: A3Q33_02695.
Anthranilate <=> L-Kynurenine. L-Kynurenine + H2O <=> Anthranilate + L-Alanine (R00987, EC 3.7.1.3). Catalysed by kynureninase: A3Q33_02695.
3-Hydroxyanthranilate <=> Cinnavalininate. 2 3-Hydroxyanthranilate + 4 Oxygen <=> Cinnavalininate + 2 Superoxide + 2 Hydrogen peroxide + 2 H+ (R02670, EC 1.11.1.21, 1.11.1.6). Catalysed by catalase: A3Q33_00955; catalase-peroxidase: A3Q33_01790, A3Q33_08075.
Nicotinate D-ribonucleotide <=> Deamino-NAD+. Deamino-NAD+ + H2O <=> AMP + Nicotinate D-ribonucleotide (R03004, EC 3.6.1.22, 3.6.1.9). Catalysed by NAD+ diphosphatase: A3Q33_14460; nucleoside triphosphate diphosphatase: mazG.
Nicotinate D-ribonucleotide <=> Nicotinate D-ribonucleoside. Nicotinate D-ribonucleotide + H2O <=> Nicotinate D-ribonucleoside + Orthophosphate (R03346, EC 3.1.3.5). Catalysed by 5'/3'-nucleotidase: A3Q33_03005.
Nicotinate D-ribonucleoside <=> Nicotinate. Nicotinate D-ribonucleoside + Orthophosphate <=> Nicotinate + alpha-D-Ribose 1-phosphate + H+ (R02295, EC 2.4.2.1). Catalysed by purine-nucleoside phosphorylase: deoD.
NAD+ <=> NADP+. ATP + NAD+ <=> ADP + NADP+ (R00104, EC 2.7.1.23). Catalysed by NAD+ kinase: ppnK (A3Q33_12975).
NAD+ <=> NADP+. NADPH + NAD+ <=> NADP+ + NADH (R00112, EC 1.6.1.1). Catalysed by NAD(P) transhydrogenase: A3Q33_10900.
NAD+ <=> NADP+. NADPH + NAD+ + H+ <=> NADP+ + NADH + H+ (R13176, EC 7.1.1.1). Catalysed by proton-translocating NAD(P)+ transhydrogenase subunit alpha: pntA (A3Q33_15475); proton-translocating NAD(P)+ transhydrogenase subunit beta: pntB (A3Q33_15480).
dGDP <=> dGTP. dGTP + Pyruvate <=> dGDP + Phosphoenolpyruvate (R01858, EC 2.7.1.40). Catalysed by pyruvate kinase: A3Q33_16745.
dGDP <=> dGMP. ATP + dGMP <=> ADP + dGDP (R02090, EC 2.7.4.8). Catalysed by guanylate kinase: A3Q33_07605.
dCDP <=> dCMP. ATP + dCMP <=> ADP + dCDP (R01665, EC 2.7.4.25). Catalysed by CMP/dCMP kinase: A3Q33_16610.
4-Methyl-2-oxopentanoate <=> L-Leucine. L-Leucine + H2O + NAD+ <=> 4-Methyl-2-oxopentanoate + Ammonia + NADH + H+ (R01088, EC 1.4.1.9). Catalysed by leucine dehydrogenase: A3Q33_16975.
Links Enzyme N6-(lipoyl)lysine + 4-Methyl-2-oxopentanoate and [Dihydrolipoyllysine-residue (2-methylpropanoyl)transferase] S-(3-methylbutanoyl)dihydrolipoyllysine. 4-Methyl-2-oxopentanoate + Enzyme N6-(lipoyl)lysine <=> [Dihydrolipoyllysine-residue (2-methylpropanoyl)transferase] S-(3-methylbutanoyl)dihydrolipoyllysine + CO2 (R01702, EC 1.2.4.4). Catalysed by 2-oxoisovalerate dehydrogenase E1 component subunit alpha: A3Q33_13550; 2-oxoisovalerate dehydrogenase E1 component subunit beta: A3Q33_13555; 2-oxoisovalerate dehydrogenase E1 component: A3Q33_11695.
(Alginate)n <=> Oligouronide with 4-deoxy-alpha-L-erythro-hex-4-enopyranuronosyl group (R03706, EC 4.2.2.3). Catalysed by poly(beta-D-mannuronate) lyase: A3Q33_13230.
2-(alpha-D-Mannosyl)-3-phosphoglycerate <=> 2-O-(alpha-D-Mannosyl)-D-glycerate. 2-(alpha-D-Mannosyl)-3-phosphoglycerate + H2O <=> 2-O-(alpha-D-Mannosyl)-D-glycerate + Orthophosphate (R05790, EC 3.1.3.70). Catalysed by mannosyl-3-phosphoglycerate phosphatase: A3Q33_10100.
L-Alanine <=> Pyruvate. L-Alanine + NAD+ + H2O <=> Pyruvate + Ammonia + NADH + H+ (R00396, EC 1.4.1.1). Catalysed by alanine dehydrogenase: A3Q33_11520, A3Q33_17070.
L-Alanine <=> D-Alanine (R00401, EC 5.1.1.1). Catalysed by alanine racemase: alr (A3Q33_10490).
Formate <=> CO2. Formate + NAD+ <=> H+ + CO2 + NADH (R00519, EC 1.17.1.9). Catalysed by formate dehydrogenase major subunit: A3Q33_18160; formate dehydrogenase iron-sulfur subunit: A3Q33_18165; formate dehydrogenase subunit delta: A3Q33_18150; formate dehydrogenase subunit gamma: A3Q33_18170.
4-Guanidinobutanamide <=> 4-Guanidinobutanoate. 4-Guanidinobutanamide + H2O <=> 4-Guanidinobutanoate + Ammonia (R03180, EC 3.5.1.4). Catalysed by amidase: A3Q33_05160, A3Q33_18635.
5-Guanidino-2-oxopentanoate <=> 4-Guanidinobutanal. 5-Guanidino-2-oxopentanoate <=> 4-Guanidinobutanal + CO2 (R03178, EC 4.1.1.75). Catalysed by 5-guanidino-2-oxopentanoate decarboxylase: A3Q33_05685.
L-Arginine <=> 5-Guanidino-2-oxopentanoate. L-Arginine + Pyruvate <=> 5-Guanidino-2-oxopentanoate + L-Alanine (R08197, EC 2.6.1.84). Catalysed by arginine:pyruvate transaminase: A3Q33_05690.
Indole <=> L-Tryptophan. L-Serine + Indole <=> L-Tryptophan + H2O (R00674, EC 4.2.1.20). Catalysed by tryptophan synthase alpha chain: A3Q33_15380; tryptophan synthase beta chain: A3Q33_15385.
Pyridoxal phosphate <=> Pyridoxamine phosphate. Pyridoxamine phosphate + H2O + Oxygen <=> Pyridoxal phosphate + Ammonia + Hydrogen peroxide (R00277, EC 1.4.3.5). Catalysed by pyridoxamine 5'-phosphate oxidase: A3Q33_03125.
D-Gluconic acid <=> D-Glucono-1,5-lactone. D-Glucono-1,5-lactone + H2O <=> D-Gluconic acid (R01519, EC 3.1.1.17). Catalysed by gluconolactonase: A3Q33_17425, A3Q33_18080.
O-Phospho-L-serine <=> L-Cysteine. O-Phospho-L-serine + Hydrogen sulfide <=> L-Cysteine + Orthophosphate (R07274, EC 2.5.1.47). Catalysed by cysteine synthase: A3Q33_20405.
Androstenedione <=> Androsta-1,4-diene-3,17-dione. Androstenedione + Acceptor <=> Androsta-1,4-diene-3,17-dione + Reduced acceptor (R09884, EC 1.3.99.4). Catalysed by 3-oxosteroid 1-dehydrogenase: A3Q33_18535.
Androsta-1,4-diene-3,17-dione <=> 9alpha-Hydroxyandrosta-1,4-diene-3,17-dione. Androsta-1,4-diene-3,17-dione + 2 Reduced ferredoxin + 2 H+ + Oxygen <=> 9alpha-Hydroxyandrosta-1,4-diene-3,17-dione + 2 Oxidized ferredoxin + H2O (R09860, EC 1.14.15.30). Catalysed by 3-ketosteroid 9alpha-monooxygenase subunit A: A3Q33_18555; 3-ketosteroid 9alpha-monooxygenase subunit B: A3Q33_18810.
3-Hydroxy-9,10-secoandrosta-1,3,5(10)-triene-9,17-dione <=> 3,4-Dihydroxy-9,10-secoandrosta-1,3,5(10)-triene-9,17-dione. 3-Hydroxy-9,10-secoandrosta-1,3,5(10)-triene-9,17-dione + Reduced FMN + Oxygen <=> 3,4-Dihydroxy-9,10-secoandrosta-1,3,5(10)-triene-9,17-dione + FMN + H2O (R09819, EC 1.14.14.12). Catalysed by 3-hydroxy-9,10-secoandrosta-1,3,5(10)-triene-9,17-dione monooxygenase: A3Q33_18815; 3-hydroxy-9,10-secoandrosta-1,3,5(10)-triene-9,17-dione monooxygenase reductase component: A3Q33_18570.
3,4-Dihydroxy-9,10-secoandrosta-1,3,5(10)-triene-9,17-dione <=> 3-Hydroxy-5,9,17-trioxo-4,5:9,10-disecoandrosta-1(10),2-dien-4-oate. 3,4-Dihydroxy-9,10-secoandrosta-1,3,5(10)-triene-9,17-dione + Oxygen <=> 3-Hydroxy-5,9,17-trioxo-4,5:9,10-disecoandrosta-1(10),2-dien-4-oate (R04597, EC 1.13.11.25). Catalysed by 3,4-dihydroxy-9,10-secoandrosta-1,3,5(10)-triene-9,17-dione 4,5-dioxygenase: A3Q33_18685.
3-Hydroxy-5,9,17-trioxo-4,5:9,10-disecoandrosta-1(10),2-dien-4-oate <=> 3-[(3aS,4S,7aS)-7a-Methyl-1,5-dioxo-octahydro-1H-inden-4-yl]propanoate. 3-Hydroxy-5,9,17-trioxo-4,5:9,10-disecoandrosta-1(10),2-dien-4-oate + H2O <=> 3-[(3aS,4S,7aS)-7a-Methyl-1,5-dioxo-octahydro-1H-inden-4-yl]propanoate + (2Z,4Z)-2-Hydroxyhexa-2,4-dienoate (R09883, EC 3.7.1.17). Catalysed by 4,5:9,10-diseco-3-hydroxy-5,9,17-trioxoandrosta-1(10),2-diene-4-oate hydrolase: A3Q33_18715.
Thymine <=> Thymidine. Thymidine + Orthophosphate <=> Thymine + 2-Deoxy-D-ribose 1-phosphate (R01570, EC 2.4.2.2, 2.4.2.4). Catalysed by thymidine phosphorylase: A3Q33_18850; purine/pyrimidine-nucleoside phosphorylase: A3Q33_07715.
Thymidine <=> dTMP. ATP + Thymidine <=> ADP + dTMP (R01567, EC 2.7.1.21). Catalysed by thymidine kinase: A3Q33_16925.
dTTP <=> dTMP. dTTP + H2O <=> dTMP + Diphosphate (R11323, EC 3.6.1.9, 3.6.1.-). Catalysed by nucleoside triphosphate diphosphatase: mazG; nucleoside triphosphate pyrophosphatase: A3Q33_06160.
dTMP <=> Thymine. dTMP + H2O <=> Thymine + 2-Deoxy-D-ribose 1-phosphate (R12956, EC 3.2.2.10). Catalysed by pyrimidine/purine-5'-nucleotide nucleosidase: A3Q33_15960.
Thymidine <=> dTMP. dTMP + H2O <=> Thymidine + Orthophosphate (R01569, EC 3.1.3.5, 3.1.3.89). Catalysed by 5'/3'-nucleotidase: A3Q33_03005; 5'-deoxynucleotidase: A3Q33_19360.
7,8-Diaminononanoate <=> 8-Amino-7-(carboxyamino)nonanoate. 7,8-Diaminononanoate + CO2 <=> 8-Amino-7-(carboxyamino)nonanoate (R12933, EC 6.3.3.3). Catalysed by dethiobiotin synthetase: A3Q33_18430.
3-Hydroxypimeloyl-CoA <=> 3-Oxopimeloyl-CoA. 3-Hydroxypimeloyl-CoA + NAD+ <=> 3-Oxopimeloyl-CoA + NADH + H+ (R05305, EC 1.1.1.35). Catalysed by 3-hydroxyacyl-CoA dehydrogenase / enoyl-CoA hydratase / 3-hydroxybutyryl-CoA epimerase: fadJ; 3-hydroxyacyl-CoA dehydrogenase / enoyl-CoA hydratase / 3-hydroxybutyryl-CoA epimerase / enoyl-CoA isomerase: fadB; 3-hydroxyacyl-CoA dehydrogenase: A3Q33_00935.
3-Oxopimeloyl-CoA <=> Glutaryl-CoA. 3-Oxopimeloyl-CoA + CoA <=> Glutaryl-CoA + Acetyl-CoA (R05586, EC 2.3.1.16). Catalysed by acetyl-CoA acyltransferase: fadA.
Biotin <=> Biotinyl-5'-AMP. ATP + Biotin <=> Diphosphate + Biotinyl-5'-AMP (R01074, EC 6.3.4.15). Catalysed by BirA family transcriptional regulator, biotin operon repressor / biotin---[acetyl-CoA-carboxylase] ligase: A3Q33_07255.
Biotinyl-5'-AMP <=> Holo-[carboxylase]. Biotinyl-5'-AMP + Apo-[carboxylase] <=> AMP + Holo-[carboxylase] (R05145, EC 6.3.4.15). Catalysed by BirA family transcriptional regulator, biotin operon repressor / biotin---[acetyl-CoA-carboxylase] ligase: A3Q33_07255.
(S)-Ureidoglycine <=> (S)-Ureidoglycolate. (S)-Ureidoglycine + H2O <=> (S)-Ureidoglycolate + Ammonia (R05554, EC 3.5.3.26). Catalysed by (S)-ureidoglycine aminohydrolase: A3Q33_19600.
(S)-Ureidoglycolate <=> Urea. (S)-Ureidoglycolate <=> Glyoxylate + Urea (R00776, EC 4.3.2.3). Catalysed by ureidoglycolate lyase: A3Q33_19565.
HCO3- <=> CO2. HCO3- + H+ <=> CO2 + H2O (R10092, EC 4.2.1.1). Catalysed by carbonic anhydrase: A3Q33_14330.
Maltose <=> D-Glucose. Amylose + n D-Glucose <=> n Maltose (R05196, EC 2.4.1.25). Catalysed by 4-alpha-glucanotransferase: A3Q33_00775, A3Q33_15680.
Tetrahydrobiopterin <=> 4a-Hydroxytetrahydrobiopterin. L-Phenylalanine + Tetrahydrobiopterin + Oxygen <=> L-Tyrosine + 4a-Hydroxytetrahydrobiopterin (R07211, EC 1.14.16.1). Catalysed by phenylalanine-4-hydroxylase: phhA.
4a-Hydroxytetrahydrobiopterin <=> Dihydrobiopterin. 4a-Hydroxytetrahydrobiopterin <=> Dihydrobiopterin + H2O (R04734, EC 4.2.1.96). Catalysed by 4a-hydroxytetrahydrobiopterin dehydratase: A3Q33_02900.
Tetrahydrobiopterin <=> 7,8-Dihydrobiopterin. Tetrahydrobiopterin + NADP+ <=> 7,8-Dihydrobiopterin + NADPH + H+ (R11765, EC 1.5.1.3). Catalysed by dihydrofolate reductase: A3Q33_04770.
Naringenin <=> Naringenin 7-O-beta-D-glucoside. Naringenin 7-O-beta-D-glucoside + H2O <=> Naringenin + beta-D-Glucose (R13081, EC 3.2.1.21). Catalysed by beta-glucosidase: A3Q33_01805, A3Q33_17500, A3Q33_17675.
(S)-4-Hydroxymandelonitrile <=> Dhurrin. Dhurrin + H2O <=> (S)-4-Hydroxymandelonitrile + beta-D-Glucose (R10035, EC 3.2.1.21). Catalysed by beta-glucosidase: A3Q33_01805, A3Q33_17500, A3Q33_17675.
Reduced FMN <=> Prenylated FMNH2. Dimethylallyl phosphate + Reduced FMN <=> Prenylated FMNH2 + Orthophosphate (R11225, EC 2.5.1.129). Catalysed by flavin prenyltransferase: A3Q33_06920.
S-(Hydroxymethyl)glutathione <=> S-Formylglutathione. S-(Hydroxymethyl)glutathione + NAD+ <=> S-Formylglutathione + NADH + H+ (R06983, EC 1.1.1.284). Catalysed by S-(hydroxymethyl)glutathione dehydrogenase / alcohol dehydrogenase: A3Q33_19690.
S-Formylglutathione <=> Formate. S-Formylglutathione + H2O <=> Formate + Glutathione (R00527, EC 3.1.2.12). Catalysed by S-formylglutathione hydrolase: A3Q33_19685.
D-Galactaro-1,4-lactone <=> 5-Dehydro-4-deoxy-D-glucarate (R10847, EC 5.5.1.27). Catalysed by D-galactarolactone cycloisomerase: A3Q33_18040.
Molybdoenzyme molybdenum cofactor <=> Guanylyl molybdenum cofactor. Molybdoenzyme molybdenum cofactor + GTP <=> Guanylyl molybdenum cofactor + Diphosphate (R11581, EC 2.7.7.77). Catalysed by molybdenum cofactor guanylyltransferase: A3Q33_11765.
Molybdoenzyme molybdenum cofactor <=> Cytidylyl molybdenum cofactor. Molybdoenzyme molybdenum cofactor + CTP <=> Cytidylyl molybdenum cofactor + Diphosphate (R11582, EC 2.7.7.76). Catalysed by molybdenum cofactor cytidylyltransferase: A3Q33_04965.
5-Oxoproline <=> L-Glutamate. ATP + 5-Oxoproline + 2 H2O <=> ADP + Orthophosphate + L-Glutamate (R00251, EC 3.5.2.9). Catalysed by 5-oxoprolinase (ATP-hydrolysing) subunit A: A3Q33_06935; 5-oxoprolinase (ATP-hydrolysing) subunit C: A3Q33_06945.
Propanoate <=> Propanoyl-CoA. ATP + Propanoate + CoA <=> AMP + Diphosphate + Propanoyl-CoA (R00925, EC 6.2.1.1). Catalysed by acetyl-CoA synthetase: A3Q33_05025.
myo-Inositol 4-phosphate <=> myo-Inositol. myo-Inositol 4-phosphate + H2O <=> myo-Inositol + Orthophosphate (R01186, EC 3.1.3.25). Catalysed by myo-inositol-1(or 4)-monophosphatase: A3Q33_03600.
4-Aminobutyraldehyde <=> 4-Aminobutanoate. 4-Aminobutyraldehyde + NADP+ + H2O <=> 4-Aminobutanoate + NADPH + H+ (R01986, EC 1.2.1.3). Catalysed by aldehyde dehydrogenase (NAD+): A3Q33_05695, A3Q33_19475.
4-Aminobutyraldehyde <=> 4-Aminobutanoate. 4-Aminobutyraldehyde + NAD+ + H2O <=> 4-Aminobutanoate + NADH + H+ (R02549, EC 1.2.1.3). Catalysed by aldehyde dehydrogenase (NAD+): A3Q33_05695, A3Q33_19475.
Putrescine <=> 4-Aminobutyraldehyde. Putrescine + Pyruvate <=> 4-Aminobutyraldehyde + L-Alanine (R08714, EC 2.6.1.113). Catalysed by putrescine---pyruvate transaminase: A3Q33_13840, A3Q33_19465.
3,4-Dihydroxymandelaldehyde <=> 3,4-Dihydroxyphenylethyleneglycol. 3,4-Dihydroxyphenylethyleneglycol + NAD+ <=> 3,4-Dihydroxymandelaldehyde + NADH + H+ (R04880, EC 1.1.1.1). Catalysed by S-(hydroxymethyl)glutathione dehydrogenase / alcohol dehydrogenase: A3Q33_19690.
L-Glutamate 5-semialdehyde <=> L-Glutamate. L-Glutamate 5-semialdehyde + NAD+ + H2O <=> L-Glutamate + NADH + H+ (R00245, EC 1.2.1.88). Catalysed by RHH-type transcriptional regulator, proline utilization regulon repressor / proline dehydrogenase / delta 1-pyrroline-5-carboxylate dehydrogenase: putA.
3'-Phosphoadenylyl sulfate <=> Adenylyl sulfate. 3'-Phosphoadenylyl sulfate + H2O <=> Adenylyl sulfate + Orthophosphate (R00508, EC 3.1.3.7). Catalysed by 3'(2'), 5'-bisphosphate nucleotidase: A3Q33_10730.
Lactose <=> alpha-D-Glucose + D-Galactose. Lactose + H2O <=> alpha-D-Glucose + D-Galactose (R01678, EC 3.2.1.23). Catalysed by beta-galactosidase: A3Q33_17810.
Raffinose <=> Sucrose. Raffinose + H2O <=> D-Galactose + Sucrose (R01103, EC 3.2.1.22). Catalysed by alpha-galactosidase: A3Q33_00810.
Melibiose <=> D-Glucose. Melibiose + H2O <=> D-Galactose + D-Glucose (R01101, EC 3.2.1.22). Catalysed by alpha-galactosidase: A3Q33_00810.
D-Gal alpha 1->6D-Gal alpha 1->6D-Glucose <=> D-Galactose. D-Gal alpha 1->6D-Gal alpha 1->6D-Glucose + H2O <=> D-Galactose + Melibiose (R05549, EC 3.2.1.22). Catalysed by alpha-galactosidase: A3Q33_00810.
Raffinose <=> Stachyose. Stachyose + H2O <=> Raffinose + D-Galactose (R03634, EC 3.2.1.22). Catalysed by alpha-galactosidase: A3Q33_00810.
sn-Glycerol 3-phosphate <=> Glycerone phosphate. sn-Glycerol 3-phosphate + NAD+ <=> Glycerone phosphate + NADH + H+ (R00842, EC 1.1.1.94). Catalysed by glycerol-3-phosphate dehydrogenase (NAD(P)+): A3Q33_09835.
sn-Glycerol 3-phosphate <=> Glycerone phosphate. sn-Glycerol 3-phosphate + NADP+ <=> Glycerone phosphate + NADPH + H+ (R00844, EC 1.1.1.94). Catalysed by glycerol-3-phosphate dehydrogenase (NAD(P)+): A3Q33_09835.
sn-Glycerol 3-phosphate <=> Glycerol. ATP + Glycerol <=> ADP + sn-Glycerol 3-phosphate (R00847, EC 2.7.1.30). Catalysed by glycerol kinase: A3Q33_00840.
sn-Glycerol 3-phosphate <=> Glycerone phosphate. sn-Glycerol 3-phosphate + FAD <=> Glycerone phosphate + FADH2 (R00848, EC 1.1.5.3). Catalysed by glycerol-3-phosphate dehydrogenase: glpD (A3Q33_00850).
sn-Glycerol 3-phosphate <=> 1-Acyl-sn-glycerol 3-phosphate. Acyl phosphate + sn-Glycerol 3-phosphate <=> 1-Acyl-sn-glycerol 3-phosphate + Orthophosphate (R12241, EC 2.3.1.275). Catalysed by acyl phosphate:glycerol-3-phosphate acyltransferase: A3Q33_03810.
1-Organyl-2-lyso-sn-glycero-3-phosphocholine <=> 1-Radyl-2-acyl-sn-glycero-3-phosphocholine. 1-Radyl-2-acyl-sn-glycero-3-phosphocholine + H2O <=> 1-Organyl-2-lyso-sn-glycero-3-phosphocholine + Carboxylate (R07387, EC 3.1.1.4). Catalysed by phospholipase A1/A2: A3Q33_08060.
